One subsystem of SRR9220806.asm1 (Gibbons-Lab/2021_microbiome_course_data), a genome-scale metabolic model of an organism or community that the file does not name: 4 reactions and 2 genes.
The model file names no subsystems; reactions are grouped by the subsystem or pathway that their identifiers have in BiGG, VMH, KEGG or MetaCyc, so a group may be only a fragment of its pathway.

1. Alpha-glucuronidase, de-branching xylan
   H2O + Xylan (4 backbone units, 1 glcur side chain) ⇌ D-Glucuronate + Xylotetraose  (cytosol)

2. Exo-xylosidase
   3 H2O + Xylotetraose ⇌ 4 D-Xylose  (cytosol)
   Genes: k141_7_16 or k141_7_24

3. Exo-xylosidase
   2 H2O + Xylotriose ⇌ 3 D-Xylose  (cytosol)
   Genes: k141_7_16 or k141_7_24

4. Exo-xylosidase
   H2O + Xylobiose ⇌ 2 D-Xylose  (cytosol)
   Genes: k141_7_16 or k141_7_24

Genes: k141_7_16, k141_7_24

Subsystem: Xylan Metabolism